Pathway: Biosynthesis of secondary metabolites - Talaromyces rugulosus (part 2 of 3)
KEGG pathway trg01110
Organism: Talaromyces rugulosus (Eukaryotes > Fungi > Ascomycetes > Eurotiomycetes)
Derived from the reference map by orthology, which does not show that the pathway is active here.

## Further reactions
ent-Kaurene <=> Kaur-16-en-18-ol. ent-Kaurene + [Reduced NADPH---hemoprotein reductase] + Oxygen <=> Kaur-16-en-18-ol + [Oxidized NADPH---hemoprotein reductase] + H2O (R06291, EC 1.14.14.86). Catalysed by ent-kaurene oxidase: TRUGW13939_10606.
Kaur-16-en-18-ol <=> Kaur-16-en-18-al. Kaur-16-en-18-ol + [Reduced NADPH---hemoprotein reductase] + Oxygen <=> Kaur-16-en-18-al + [Oxidized NADPH---hemoprotein reductase] + 2 H2O (R06292, EC 1.14.14.86). Catalysed by ent-kaurene oxidase: TRUGW13939_10606.
Kaur-16-en-18-al <=> Kaur-16-en-18-oic acid. Kaur-16-en-18-al + [Reduced NADPH---hemoprotein reductase] + Oxygen <=> Kaur-16-en-18-oic acid + [Oxidized NADPH---hemoprotein reductase] + H2O (R06293, EC 1.14.14.86). Catalysed by ent-kaurene oxidase: TRUGW13939_10606.
trans-Anhydromevalonate 5-phosphate <=> Isopentenyl phosphate. trans-Anhydromevalonate 5-phosphate <=> Isopentenyl phosphate + CO2 (R12895, EC 4.1.1.126). Catalysed by flavin prenyltransferase: TRUGW13939_02307, TRUGW13939_08272.
GTP <=> 2,5-Diamino-6-(5-phospho-D-ribosylamino)pyrimidin-4(3H)-one. GTP + 4 H2O <=> Formate + 2,5-Diamino-6-(5-phospho-D-ribosylamino)pyrimidin-4(3H)-one + 2 Orthophosphate (R00425, EC 3.5.4.25). Catalysed by GTP cyclohydrolase II: TRUGW13939_09414.
D-Ribulose 5-phosphate <=> L-3,4-Dihydroxybutan-2-one 4-phosphate. D-Ribulose 5-phosphate <=> L-3,4-Dihydroxybutan-2-one 4-phosphate + Formate (R07281, EC 4.1.99.12). Catalysed by 3,4-dihydroxy 2-butanone 4-phosphate synthase: TRUGW13939_10502.
6,7-Dimethyl-8-(D-ribityl)lumazine <=> Riboflavin. 2 6,7-Dimethyl-8-(D-ribityl)lumazine <=> Riboflavin + 5-Amino-6-(1-D-ribitylamino)uracil (R00066, EC 2.5.1.9). Catalysed by riboflavin synthase: TRUGW13939_04425.
FMN <=> FAD. ATP + FMN <=> Diphosphate + FAD (R00161, EC 2.7.7.2). Catalysed by FAD synthetase: TRUGW13939_00239.
4-Hydroxybenzoate + all-trans-Polyprenyl diphosphate <=> 4-Hydroxy-3-polyprenylbenzoate. all-trans-Polyprenyl diphosphate + 4-Hydroxybenzoate <=> 4-Hydroxy-3-polyprenylbenzoate + Diphosphate (R05000, EC 2.5.1.39). Catalysed by 4-hydroxybenzoate polyprenyltransferase: TRUGW13939_00287, TRUGW13939_03517, TRUGW13939_03783, TRUGW13939_08901.
4-Hydroxy-3-polyprenylbenzoate <=> 2-Polyprenylphenol. 2-Polyprenylphenol + CO2 <=> 4-Hydroxy-3-polyprenylbenzoate (R04985, EC 4.1.1.98). Catalysed by flavin prenyltransferase: TRUGW13939_02307, TRUGW13939_08272.
2-Methoxy-6-all-trans-polyprenyl-1,4-benzoquinol <=> 5-Methoxy-2-methyl-3-(all-trans-polyprenyl)benzene-1,4-diol. S-Adenosyl-L-methionine + 2-Methoxy-6-all-trans-polyprenyl-1,4-benzoquinol <=> S-Adenosyl-L-homocysteine + 5-Methoxy-2-methyl-3-(all-trans-polyprenyl)benzene-1,4-diol (R09737, EC 2.1.1.201). Catalysed by 2-methoxy-6-polyprenyl-1,4-benzoquinol methylase: TRUGW13939_06512.
5-Methoxy-2-methyl-3-(all-trans-polyprenyl)benzene-1,4-diol <=> 3-Demethylubiquinol. 5-Methoxy-2-methyl-3-(all-trans-polyprenyl)benzene-1,4-diol + Reduced acceptor + Oxygen <=> 3-Demethylubiquinol + Acceptor + H2O (R12067, EC 1.14.99.60). Catalysed by 3-demethoxyubiquinol 3-hydroxylase: TRUGW13939_01537.
D-Fructose 6-phosphate <=> D-Mannose 6-phosphate. D-Mannose 6-phosphate <=> D-Fructose 6-phosphate (R00772, EC 5.3.1.8). Catalysed by mannose-6-phosphate isomerase: TRUGW13939_00790, TRUGW13939_09415.
D-Mannose 6-phosphate <=> D-Mannose 1-phosphate (R01818, EC 5.4.2.8). Catalysed by phosphomannomutase: TRUGW13939_09799.
D-Mannose 1-phosphate <=> GDP-mannose. GTP + D-Mannose 1-phosphate <=> Diphosphate + GDP-mannose (R00885, EC 2.7.7.13). Catalysed by mannose-1-phosphate guanylyltransferase: TRUGW13939_02850, TRUGW13939_05757.
Glycine <=> 5-Aminolevulinate. Succinyl-CoA + Glycine <=> 5-Aminolevulinate + CoA + CO2 (R00830, EC 2.3.1.37). Catalysed by 5-aminolevulinate synthase: TRUGW13939_08017.
Indoleglycerol phosphate <=> Indole. Indoleglycerol phosphate <=> Indole + D-Glyceraldehyde 3-phosphate (R02340, EC 4.2.1.20). Catalysed by tryptophan synthase beta chain: TRUGW13939_01514.
L-Methionine <=> S-Adenosyl-L-methionine. Orthophosphate + Diphosphate + S-Adenosyl-L-methionine <=> ATP + L-Methionine + H2O (R00177, EC 2.5.1.6). Catalysed by S-adenosylmethionine synthetase: TRUGW13939_03106.
L-Tryptophan <=> Tryptamine. L-Tryptophan <=> Tryptamine + CO2 (R00685, EC 4.1.1.105, 4.1.1.28). Catalysed by aromatic-L-amino-acid/L-tryptophan decarboxylase: TRUGW13939_07322.
Amylose <=> Starch (R02110, EC 2.4.1.18). Catalysed by 1,4-alpha-glucan branching enzyme: TRUGW13939_09552.
3-Geranylgeranylindole <=> 10,11-Epoxy-3-geranylgeranylindole. 3-Geranylgeranylindole + Oxygen + NADPH + H+ <=> 10,11-Epoxy-3-geranylgeranylindole + NADP+ + H2O (R10350, EC 1.14.13.-). Catalysed by FAD dependent monooxygenase: TRUGW13939_08990.
Emindole SB <=> 14,15-Epoxyemindole SB. Emindole SB + Oxygen + NADPH + H+ <=> 14,15-Epoxyemindole SB + NADP+ + H2O (R10351, EC 1.14.13.-). Catalysed by FAD dependent monooxygenase: TRUGW13939_08990.
Fumiquinazoline A <=> Fumiquinazoline C. Fumiquinazoline A + Oxygen <=> Fumiquinazoline C + Hydrogen peroxide (R12420, EC 1.5.3.-). Catalysed by fumiquinazoline A oxidase: TRUGW13939_02411.
4'-Apo-beta,psi-caroten-4'-al <=> Neurosporaxanthin. 4'-Apo-beta,psi-caroten-4'-al + NAD+ + H2O <=> Neurosporaxanthin + NADH + H+ (R09783, EC 1.2.1.82). Catalysed by beta-apo-4'-carotenal oxygenase: TRUGW13939_10770.
L-Arogenate <=> L-Phenylalanine. L-Arogenate <=> L-Phenylalanine + H2O + CO2 (R00691, EC 4.2.1.51). Catalysed by prephenate dehydratase: TRUGW13939_07970.
O-Acetyl-L-serine + Hydrogen sulfide <=> L-Cysteine. O-Acetyl-L-serine + Hydrogen sulfide <=> L-Cysteine + Acetate (R00897, EC 2.5.1.47). Catalysed by cysteine synthase: TRUGW13939_01248, TRUGW13939_08510; O-acetylhomoserine/O-acetylserine sulfhydrylase: TRUGW13939_02560, TRUGW13939_07555, TRUGW13939_07884.
3-Dehydroshikimate <=> 3,4-Dihydroxybenzoate. 3-Dehydroshikimate <=> 3,4-Dihydroxybenzoate + H2O (R01627, EC 4.2.1.118). Catalysed by 3-dehydroshikimate dehydratase: TRUGW13939_02950.
(R)-Mevalonate <=> Mevalonyl-CoA (R13751). Catalysed by mevalonyl-CoA ligase: TRUGW13939_01423, TRUGW13939_09290.
Anhydromevalonyl-CoA + N5-Hydroxy-L-ornithine => N5-Anhydromevalonyl-N5-hydroxy-L-ornithine. N5-Hydroxy-L-ornithine + Anhydromevalonyl-CoA <=> N5-Anhydromevalonyl-N5-hydroxy-L-ornithine + CoA (R13753, EC 2.3.1.-). Catalysed by N5-hydroxy-L-ornithine N5-transacylase: TRUGW13939_01425.
L-Histidine => Hercynine. L-Histidine + 3 S-Adenosyl-L-methionine + H+ <=> Hercynine + 3 S-Adenosyl-L-homocysteine (R01169, EC 2.1.1.44). Catalysed by L-histidine Nalpha-methyltransferase / hercynylcysteine S-oxide synthase: TRUGW13939_05155.
trans,trans-Farnesyl diphosphate <=> ditrans,polycis-Polyprenyl diphosphate. trans,trans-Farnesyl diphosphate + n Isopentenyl diphosphate <=> ditrans,polycis-Polyprenyl diphosphate + n Diphosphate (R05556, EC 2.5.1.87). Catalysed by ditrans,polycis-polyprenyl diphosphate synthase: TRUGW13939_02838.
trans,trans-Farnesyl diphosphate <=> all-trans-Hexaprenyl diphosphate. trans,trans-Farnesyl diphosphate + 3 Isopentenyl diphosphate <=> all-trans-Hexaprenyl diphosphate + 3 Diphosphate (R09245, EC 2.5.1.83). Catalysed by hexaprenyl diphosphate synthase: TRUGW13939_11219.
trans,trans-Farnesyl diphosphate <=> S-Farnesyl protein. trans,trans-Farnesyl diphosphate + Protein-cysteine <=> S-Farnesyl protein + Diphosphate (R09844, EC 2.5.1.58). Catalysed by protein farnesyltransferase subunit beta: TRUGW13939_02738; protein farnesyltransferase/geranylgeranyltransferase type-1 subunit alpha: TRUGW13939_09879.
S-Farnesyl protein <=> Protein C-terminal S-farnesyl-L-cysteine. S-Farnesyl protein + H2O <=> Protein C-terminal S-farnesyl-L-cysteine + Peptide (R09845, EC 3.4.24.84). Catalysed by STE24 endopeptidase: TRUGW13939_09844; intramembrane prenyl-peptidase: TRUGW13939_07226.
Protein C-terminal S-farnesyl-L-cysteine <=> Protein C-terminal S-farnesyl-L-cysteine methyl ester. S-Adenosyl-L-methionine + Protein C-terminal S-farnesyl-L-cysteine <=> S-Adenosyl-L-homocysteine + Protein C-terminal S-farnesyl-L-cysteine methyl ester (R04496, EC 2.1.1.100). Catalysed by protein-S-isoprenylcysteine O-methyltransferase: TRUGW13939_06222.
Lanosterol <=> 4,4-Dimethyl-5alpha-cholesta-8,14,24-trien-3beta-ol. Lanosterol + 6 Reduced ferredoxin + 6 H+ + 3 Oxygen <=> 4,4-Dimethyl-5alpha-cholesta-8,14,24-trien-3beta-ol + Formate + 6 Oxidized ferredoxin + 4 H2O (R12323, EC 1.14.15.36). Catalysed by sterol 14alpha-demethylase: TRUGW13939_11895.
Acyl-carrier protein + Malonyl-CoA <=> Malonyl-[acyl-carrier protein]. Malonyl-CoA + Acyl-carrier protein <=> CoA + Malonyl-[acyl-carrier protein] (R01626, EC 2.3.1.39). Catalysed by [acyl-carrier-protein] S-malonyltransferase: TRUGW13939_03529.
Acetyl-CoA + Oxaloacetate <=> Citrate. ATP + Citrate + CoA <=> ADP + Orthophosphate + Acetyl-CoA + Oxaloacetate (R00352, EC 2.3.3.8). Catalysed by ATP citrate (pro-S)-lyase: TRUGW13939_05245, TRUGW13939_05246.
Acetyl-CoA <=> Malonyl-CoA. ATP + Acetyl-CoA + HCO3- <=> ADP + Orthophosphate + Malonyl-CoA (R00742, EC 6.4.1.2). Catalysed by acetyl-CoA carboxylase / biotin carboxylase 1: TRUGW13939_06246.
Acetaldehyde <=> Acetate. Acetaldehyde + NAD+ + H2O <=> Acetate + NADH + H+ (R00710, EC 1.2.1.3). Catalysed by aldehyde dehydrogenase (NAD+): TRUGW13939_00190, TRUGW13939_02044, TRUGW13939_02051, TRUGW13939_04436, TRUGW13939_04594, TRUGW13939_08615, TRUGW13939_08802, TRUGW13939_09007, TRUGW13939_09390, TRUGW13939_09906, TRUGW13939_10261, TRUGW13939_11946.
Acetate <=> Acetyl-CoA. ATP + Acetate + CoA <=> AMP + Diphosphate + Acetyl-CoA (R00235, EC 6.2.1.1). Catalysed by acetyl-CoA synthetase: TRUGW13939_02798.
Propanoyl-CoA + Acetyl-CoA <=> 2-Methylacetoacetyl-CoA. Propanoyl-CoA + Acetyl-CoA <=> CoA + 2-Methylacetoacetyl-CoA (R00927, EC 2.3.1.16). Catalysed by acetyl-CoA acyltransferase 1: TRUGW13939_02807, TRUGW13939_07718, TRUGW13939_09528, TRUGW13939_09592.
cis-beta-D-Glucosyl-2-hydroxycinnamate <=> cis-2-Hydroxycinnamate. cis-beta-D-Glucosyl-2-hydroxycinnamate + H2O <=> cis-2-Hydroxycinnamate + D-Glucose (R04998, EC 3.2.1.21). Catalysed by beta-glucosidase: TRUGW13939_09034; beta-glucosidase: TRUGW13939_00199, TRUGW13939_02498, TRUGW13939_03750, TRUGW13939_04280, TRUGW13939_06318, TRUGW13939_06539, TRUGW13939_08135, TRUGW13939_08397, TRUGW13939_09449, TRUGW13939_10420, TRUGW13939_11949.
trans-Cinnamate <=> Cinnamoyl-CoA. ATP + trans-Cinnamate + CoA <=> AMP + Diphosphate + Cinnamoyl-CoA (R02255, EC 6.2.1.12). Catalysed by 4-coumarate--CoA ligase: TRUGW13939_01920, TRUGW13939_02814, TRUGW13939_08937, TRUGW13939_09609, TRUGW13939_09912, TRUGW13939_11012, TRUGW13939_11369.
Very-long-chain acyl-CoA + Malonyl-CoA <=> Very-long-chain 3-oxoacyl-CoA. Very-long-chain acyl-CoA + Malonyl-CoA <=> Very-long-chain 3-oxoacyl-CoA + CO2 + CoA (R10825, EC 2.3.1.199). Catalysed by fatty acid elongase 3: TRUGW13939_10209, TRUGW13939_10810.
Malonyl-CoA <=> Dodecanoyl-[acyl-carrier protein]. Malonyl-CoA + Acetyl-CoA <=> Dodecanoyl-[acyl-carrier protein] (R11671). Catalysed by 3-oxoacyl-[acyl-carrier protein] reductase: TRUGW13939_01656, TRUGW13939_04359, TRUGW13939_04444, TRUGW13939_08435, TRUGW13939_11664; [acyl-carrier-protein] S-malonyltransferase: TRUGW13939_03529.
4-Hydroxybenzoate + all-trans-Nonaprenyl diphosphate <=> 3-Nonaprenyl-4-hydroxybenzoate. all-trans-Nonaprenyl diphosphate + 4-Hydroxybenzoate <=> Diphosphate + 3-Nonaprenyl-4-hydroxybenzoate (R07273, EC 2.5.1.39). Catalysed by 4-hydroxybenzoate polyprenyltransferase: TRUGW13939_00287, TRUGW13939_03517, TRUGW13939_03783, TRUGW13939_08901.
Versicolorin B <=> Dihydrodemethylsterigmatocystin (R10480). Catalysed by oxidoreductase AflY: TRUGW13939_07449.
L-Aspartate <=> Oxaloacetate. L-Aspartate + 2-Oxoglutarate <=> Oxaloacetate + L-Glutamate (R00355, EC 2.6.1.1). Catalysed by aspartate aminotransferase, cytoplasmic: TRUGW13939_01856, TRUGW13939_04169, TRUGW13939_09576; aspartate aminotransferase, mitochondrial: TRUGW13939_02743.
Oxaloacetate <=> Phosphoenolpyruvate. ATP + Oxaloacetate <=> ADP + Phosphoenolpyruvate + CO2 (R00341, EC 4.1.1.49). Catalysed by phosphoenolpyruvate carboxykinase (ATP): TRUGW13939_05766.
Pyruvate <=> Phosphoenolpyruvate. ATP + Pyruvate + H2O <=> AMP + Phosphoenolpyruvate + Orthophosphate (R00199, EC 2.7.9.2). Catalysed by pyruvate, water dikinase: TRUGW13939_04859.
Pyruvate <=> Phosphoenolpyruvate. ATP + Pyruvate <=> ADP + Phosphoenolpyruvate (R00200, EC 2.7.1.40). Catalysed by pyruvate kinase: TRUGW13939_00849.
Pyruvate <=> Acetyl-CoA. Pyruvate + CoA + NAD+ <=> Acetyl-CoA + CO2 + NADH + H+ (R00209, EC 1.2.1.104). Catalysed by pyruvate dehydrogenase E1 component subunit alpha: TRUGW13939_06561, TRUGW13939_11437; pyruvate dehydrogenase E1 component subunit beta: TRUGW13939_07293; dihydrolipoyl dehydrogenase: TRUGW13939_01820; pyruvate dehydrogenase E2 component (dihydrolipoyllysine-residue acetyltransferase): TRUGW13939_06973.
4-Coumarate <=> 4-Hydroxystyrene. 4-Coumarate <=> 4-Hydroxystyrene + CO2 (R02952, EC 4.1.1.102). Catalysed by flavin prenyltransferase: TRUGW13939_02307, TRUGW13939_08272.
Caffeate <=> Caffeoyl-CoA. ATP + Caffeate + CoA <=> AMP + Diphosphate + Caffeoyl-CoA (R01943, EC 6.2.1.12). Catalysed by 4-coumarate--CoA ligase: TRUGW13939_01920, TRUGW13939_02814, TRUGW13939_08937, TRUGW13939_09609, TRUGW13939_09912, TRUGW13939_11012, TRUGW13939_11369.
Ferulate <=> Feruloyl-CoA. ATP + Ferulate + CoA <=> AMP + Diphosphate + Feruloyl-CoA (R02194, EC 6.2.1.12). Catalysed by 4-coumarate--CoA ligase: TRUGW13939_01920, TRUGW13939_02814, TRUGW13939_08937, TRUGW13939_09609, TRUGW13939_09912, TRUGW13939_11012, TRUGW13939_11369.
Sinapyl alcohol <=> Syringyl lignin (R03919, EC 1.11.1.21). Catalysed by catalase-peroxidase: TRUGW13939_07491.
Sinapate <=> Sinapoyl-CoA. ATP + Sinapate + CoA <=> AMP + Diphosphate + Sinapoyl-CoA (R02221, EC 6.2.1.12). Catalysed by 4-coumarate--CoA ligase: TRUGW13939_01920, TRUGW13939_02814, TRUGW13939_08937, TRUGW13939_09609, TRUGW13939_09912, TRUGW13939_11012, TRUGW13939_11369.
5-Hydroxyferulic acid <=> 5-Hydroxyferuloyl-CoA. 5-Hydroxyferulic acid + CoA + ATP <=> 5-Hydroxyferuloyl-CoA + AMP + Diphosphate (R06583, EC 6.2.1.12). Catalysed by 4-coumarate--CoA ligase: TRUGW13939_01920, TRUGW13939_02814, TRUGW13939_08937, TRUGW13939_09609, TRUGW13939_09912, TRUGW13939_11012, TRUGW13939_11369.
3,4-Dihydroxy-L-phenylalanine <=> Dopamine. 3,4-Dihydroxy-L-phenylalanine <=> Dopamine + CO2 (R02080, EC 4.1.1.28). Catalysed by aromatic-L-amino-acid/L-tryptophan decarboxylase: TRUGW13939_07322.
Dopamine <=> 3,4-Dihydroxyphenylacetaldehyde. Dopamine + H2O + Oxygen <=> 3,4-Dihydroxyphenylacetaldehyde + Ammonia + Hydrogen peroxide (R04300, EC 1.4.3.21, 1.4.3.4). Catalysed by monoamine oxidase: TRUGW13939_03565, TRUGW13939_10937; primary-amine oxidase: TRUGW13939_01818, TRUGW13939_04593, TRUGW13939_04984, TRUGW13939_08176, TRUGW13939_09611.
L-Tyrosine <=> 3,4-Dihydroxy-L-phenylalanine. L-Tyrosine + Oxygen <=> 3,4-Dihydroxy-L-phenylalanine + H2O (R00731, EC 1.14.18.1). Catalysed by tyrosinase: TRUGW13939_00681, TRUGW13939_02323, TRUGW13939_06655, TRUGW13939_09856, TRUGW13939_09870, TRUGW13939_10638.
L-Tyrosine <=> 3-(4-Hydroxyphenyl)pyruvate. L-Tyrosine + 2-Oxoglutarate <=> 3-(4-Hydroxyphenyl)pyruvate + L-Glutamate (R00734, EC 2.6.1.1, 2.6.1.5, 2.6.1.57, 2.6.1.9). Catalysed by histidinol-phosphate aminotransferase: TRUGW13939_08949; aromatic amino acid aminotransferase I / 2-aminoadipate transaminase: TRUGW13939_05336, TRUGW13939_11796; aspartate aminotransferase, cytoplasmic: TRUGW13939_01856, TRUGW13939_04169, TRUGW13939_09576; aspartate aminotransferase, mitochondrial: TRUGW13939_02743.
L-Tyrosine <=> Tyramine. L-Tyrosine <=> Tyramine + CO2 (R00736, EC 4.1.1.28). Catalysed by aromatic-L-amino-acid/L-tryptophan decarboxylase: TRUGW13939_07322.
Tyramine <=> Dopamine. Tyramine + Oxygen + NADH + H+ <=> Dopamine + NAD+ + H2O (R02383, EC 1.14.18.1). Catalysed by tyrosinase: TRUGW13939_00681, TRUGW13939_02323, TRUGW13939_06655, TRUGW13939_09856, TRUGW13939_09870, TRUGW13939_10638.
Coniferyl alcohol <=> Guaiacyl lignin (R02596, EC 1.11.1.21). Catalysed by catalase-peroxidase: TRUGW13939_07491.
4-Coumaryl alcohol <=> p-Hydroxyphenyl lignin (R04007, EC 1.11.1.21). Catalysed by catalase-peroxidase: TRUGW13939_07491.
Geranylgeranyl diphosphate <=> all-trans-Hexaprenyl diphosphate. Geranylgeranyl diphosphate + 2 Isopentenyl diphosphate <=> all-trans-Hexaprenyl diphosphate + 2 Diphosphate (R09246, EC 2.5.1.82). Catalysed by hexaprenyl diphosphate synthase: TRUGW13939_11219.
Dimethylallyl diphosphate <=> tRNA containing 6-isopentenyladenosine. Dimethylallyl diphosphate + tRNA adenine <=> Diphosphate + tRNA containing 6-isopentenyladenosine (R01122, EC 2.5.1.75). Catalysed by tRNA dimethylallyltransferase: TRUGW13939_07242.
Menaquinone <=> Menaquinol. Menaquinone + H+ + NADH <=> Menaquinol + NAD+ (R02964, EC 1.6.5.2). Catalysed by NAD(P)H dehydrogenase (quinone): TRUGW13939_00334, TRUGW13939_04767.
Phylloquinol <=> Phylloquinone. Phylloquinone + NADH + H+ <=> Phylloquinol + NAD+ (R03816, EC 1.6.5.2). Catalysed by NAD(P)H dehydrogenase (quinone): TRUGW13939_00334, TRUGW13939_04767.
Roquefortine D <=> Roquefortine C (R12440, EC 1.-.-.-). Catalysed by gliotoxin/aspirochlorine/mycotoxins biosynthesis cytochrome P450 monooxygenase: TRUGW13939_06182.
Histidyltryptophyldiketopiperazine <=> Dehydrohistidyltryptophyldiketopiperazine (R12438, EC 1.-.-.-). Catalysed by gliotoxin/aspirochlorine/mycotoxins biosynthesis cytochrome P450 monooxygenase: TRUGW13939_06182.
L-Glutamate <=> 2-Oxoglutarate. 2 L-Glutamate + NAD+ <=> L-Glutamine + 2-Oxoglutarate + NADH + H+ (R00093, EC 1.4.1.14). Catalysed by glutamate synthase (NADH): TRUGW13939_11475.
2-Oxoglutarate <=> (R)-2-Hydroxybutane-1,2,4-tricarboxylate. Acetyl-CoA + H2O + 2-Oxoglutarate <=> (R)-2-Hydroxybutane-1,2,4-tricarboxylate + CoA (R00271, EC 2.3.3.14). Catalysed by homocitrate synthase: TRUGW13939_02747.
(R)-2-Hydroxybutane-1,2,4-tricarboxylate <=> (Z)-But-1-ene-1,2,4-tricarboxylate. (R)-2-Hydroxybutane-1,2,4-tricarboxylate <=> (Z)-But-1-ene-1,2,4-tricarboxylate + H2O (R03444, EC 4.2.1.-). Catalysed by homoaconitase: TRUGW13939_03333.
2-Oxoglutarate <=> Succinyl-CoA. 2-Oxoglutarate + CoA + NAD+ <=> Succinyl-CoA + CO2 + NADH + H+ (R08549, EC 1.2.1.105). Catalysed by 2-oxoglutarate dehydrogenase E1 component: TRUGW13939_02867; dihydrolipoyl dehydrogenase: TRUGW13939_01820; 2-oxoglutarate dehydrogenase E2 component (dihydrolipoamide succinyltransferase): TRUGW13939_11575.
L-Glutamate <=> L-Glutamyl 5-phosphate. ATP + L-Glutamate <=> ADP + L-Glutamyl 5-phosphate (R00239, EC 2.7.2.11). Catalysed by glutamate 5-kinase: TRUGW13939_06129.
L-Glutamate <=> N-Acetyl-L-glutamate. Acetyl-CoA + L-Glutamate <=> CoA + N-Acetyl-L-glutamate (R00259, EC 2.3.1.1). Catalysed by amino-acid N-acetyltransferase: TRUGW13939_07710; glutamate N-acetyltransferase / amino-acid N-acetyltransferase: TRUGW13939_08250.
N-Acetyl-L-glutamate <=> N-Acetyl-L-glutamate 5-phosphate. ATP + N-Acetyl-L-glutamate <=> ADP + N-Acetyl-L-glutamate 5-phosphate (R02649, EC 2.7.2.8). Catalysed by N-acetyl-gamma-glutamyl-phosphate reductase / acetylglutamate kinase: TRUGW13939_07097.
Uroporphyrinogen I <=> Coproporphyrinogen I. Uroporphyrinogen I <=> Coproporphyrinogen I + 4 CO2 (R04972, EC 4.1.1.37). Catalysed by uroporphyrinogen decarboxylase: TRUGW13939_00443.
Coproporphyrinogen III <=> Coproporphyrin III. Coproporphyrinogen III + 3 Oxygen <=> Coproporphyrin III + 3 Hydrogen peroxide (R04178, EC 1.3.3.15). Catalysed by protoporphyrinogen/coproporphyrinogen III oxidase: TRUGW13939_06495.
Heme <=> Heme O. Heme + H2O + trans,trans-Farnesyl diphosphate <=> Heme O + Diphosphate (R07411, EC 2.5.1.141). Catalysed by heme o synthase: TRUGW13939_00793.
Heme O <=> Heme A. Heme O + H2O + 2 Acceptor <=> Heme A + 2 Reduced acceptor (R07412, EC 1.17.99.9). Catalysed by heme a synthase: TRUGW13939_05760.
3-Phospho-D-glycerate <=> 3-Phospho-D-glyceroyl phosphate. ATP + 3-Phospho-D-glycerate <=> ADP + 3-Phospho-D-glyceroyl phosphate (R01512, EC 2.7.2.3). Catalysed by phosphoglycerate kinase: TRUGW13939_03138.
3-Phospho-D-glycerate <=> 3-Phosphonooxypyruvate. 3-Phospho-D-glycerate + NAD+ <=> 3-Phosphonooxypyruvate + NADH + H+ (R01513, EC 1.1.1.95). Catalysed by D-3-phosphoglycerate dehydrogenase / 2-oxoglutarate reductase: TRUGW13939_03989, TRUGW13939_07955.
L-Serine <=> Pyruvate. L-Serine <=> Pyruvate + Ammonia (R00220, EC 4.3.1.17, 4.3.1.19). Catalysed by threonine dehydratase: TRUGW13939_09926; L-serine/L-threonine ammonia-lyase: TRUGW13939_09880.
L-Serine <=> O-Phospho-L-serine. O-Phospho-L-serine + H2O <=> L-Serine + Orthophosphate (R00582, EC 3.1.3.3). Catalysed by phosphoserine phosphatase: TRUGW13939_11122.
O-Phospho-L-serine <=> 3-Phosphonooxypyruvate. O-Phospho-L-serine + 2-Oxoglutarate <=> 3-Phosphonooxypyruvate + L-Glutamate (R04173, EC 2.6.1.52). Catalysed by phosphoserine aminotransferase: TRUGW13939_09329.
L-Serine <=> L-Cysteine. L-Serine + Hydrogen sulfide <=> L-Cysteine + H2O (R00891, EC 4.2.1.22). Catalysed by cystathionine beta-synthase: TRUGW13939_06132.
L-Serine <=> L-Cystathionine. L-Serine + L-Homocysteine <=> L-Cystathionine + H2O (R01290, EC 4.2.1.22). Catalysed by cystathionine beta-synthase: TRUGW13939_06132.
L-Cystathionine <=> L-Cysteine. L-Cystathionine + H2O <=> L-Cysteine + Ammonia + 2-Oxobutanoate (R01001, EC 4.4.1.1). Catalysed by cystathionine gamma-lyase: TRUGW13939_01114.
L-Cystathionine <=> L-Homocysteine. L-Cystathionine + H2O <=> L-Homocysteine + Ammonia + Pyruvate (R01286, EC 4.4.1.13). Catalysed by cysteine-S-conjugate beta-lyase: TRUGW13939_01949.
2-Oxo-5-methylthiopentanoic acid <=> Homomethionine. 2-Oxo-5-methylthiopentanoic acid + L-Amino acid <=> Homomethionine + 2-Oxo acid (R08622, EC 2.6.1.-). Catalysed by branched-chain amino acid aminotransferase: TRUGW13939_01034, TRUGW13939_01480, TRUGW13939_01564, TRUGW13939_03435, TRUGW13939_06183, TRUGW13939_10101, TRUGW13939_10103, TRUGW13939_10578.
L-Homocysteine <=> L-Methionine. 5-Methyltetrahydropteroyltri-L-glutamate + L-Homocysteine <=> Tetrahydropteroyltri-L-glutamate + L-Methionine (R04405, EC 2.1.1.14). Catalysed by 5-methyltetrahydropteroyltriglutamate--homocysteine methyltransferase: TRUGW13939_08277.
2-Phospho-D-glycerate <=> Phosphoenolpyruvate. 2-Phospho-D-glycerate <=> Phosphoenolpyruvate + H2O (R00658, EC 4.2.1.11). Catalysed by enolase 1/2/3: TRUGW13939_09816, TRUGW13939_10510.
2-Phospho-D-glycerate <=> 3-Phospho-D-glycerate (R01518, EC 5.4.2.12). Catalysed by 2,3-bisphosphoglycerate-independent phosphoglycerate mutase: TRUGW13939_03623.
Ammonia <=> L-Glutamine. L-Glutamine + H2O <=> L-Glutamate + Ammonia (R00256, EC 6.3.5.5). Catalysed by carbamoyl-phosphate synthase large subunit: TRUGW13939_01099; carbamoyl-phosphate synthase small subunit: TRUGW13939_08039; carbamoyl-phosphate synthase / aspartate carbamoyltransferase: TRUGW13939_00157.
L-Proline <=> (S)-1-Pyrroline-5-carboxylate. L-Proline + NAD+ <=> (S)-1-Pyrroline-5-carboxylate + NADH + H+ (R01248, EC 1.5.1.2). Catalysed by pyrroline-5-carboxylate reductase: TRUGW13939_01368, TRUGW13939_07028.
L-Proline <=> (S)-1-Pyrroline-5-carboxylate. L-Proline + NADP+ <=> (S)-1-Pyrroline-5-carboxylate + NADPH + H+ (R01251, EC 1.5.1.2). Catalysed by pyrroline-5-carboxylate reductase: TRUGW13939_01368, TRUGW13939_07028.
ATP + Glycerol <=> ADP + sn-Glycerol 3-phosphate (R00847, EC 2.7.1.30). Catalysed by glycerol kinase: TRUGW13939_02854, TRUGW13939_06501.
Links sn-Glycerol 3-phosphate and Glycerol. sn-Glycerol 3-phosphate + H2O <=> Glycerol + Orthophosphate (R00841, EC 3.1.3.21). Catalysed by glycerol-1-phosphatase: TRUGW13939_03114.
ATP + Glycerone <=> ADP + Glycerone phosphate (R01011, EC 2.7.1.29). Catalysed by triose/dihydroxyacetone kinase / FAD-AMP lyase (cyclizing): TRUGW13939_05491.
ADP <=> ATP. ATP + H2O <=> ADP + Orthophosphate (R00086, EC 3.6.1.5). Catalysed by Golgi apyrase: TRUGW13939_05557.
Links 1-Acylglycerol and Glycerol. 1-Acylglycerol + H2O <=> Glycerol + Fatty acid (R01351, EC 3.1.1.23). Catalysed by acylglycerol lipase: TRUGW13939_02693.
Links D-Glyceraldehyde and D-Glycerate. D-Glyceraldehyde + NAD+ + H2O <=> D-Glycerate + NADH + H+ (R01752, EC 1.2.1.3). Catalysed by aldehyde dehydrogenase (NAD+): TRUGW13939_00190, TRUGW13939_02044, TRUGW13939_02051, TRUGW13939_04436, TRUGW13939_04594, TRUGW13939_08615, TRUGW13939_08802, TRUGW13939_09007, TRUGW13939_09390, TRUGW13939_09906, TRUGW13939_10261, TRUGW13939_11946.
Links Glycerol and Glycerone. Glycerol + NADP+ <=> Glycerone + NADPH + H+ (R01039, EC 1.1.1.156). Catalysed by glycerol 2-dehydrogenase (NADP+): TRUGW13939_01798, TRUGW13939_05765, TRUGW13939_09950, TRUGW13939_09976.
Links Triacylglycerol and 1,2-Diacyl-sn-glycerol. Triacylglycerol + H2O <=> 1,2-Diacyl-sn-glycerol + Fatty acid (R02250, EC 3.1.1.3). Catalysed by triacylglycerol lipase: TRUGW13939_02128; TAG lipase / steryl ester hydrolase / phospholipase A2 / LPA acyltransferase: TRUGW13939_00792; TAG lipase / lysophosphatidylethanolamine acyltransferase: TRUGW13939_03580; lipase ATG15: TRUGW13939_06035, TRUGW13939_07808.
1,2-Diacyl-sn-glycerol <=> Phosphatidate. Phosphatidate + H2O <=> 1,2-Diacyl-sn-glycerol + Orthophosphate (R02239, EC 3.1.3.4). Catalysed by phosphatidate phosphatase LPIN: TRUGW13939_09027; diacylglycerol diphosphate phosphatase / phosphatidate phosphatase: TRUGW13939_00717, TRUGW13939_10474.
CDP-diacylglycerol <=> Phosphatidylserine. CDP-diacylglycerol + L-Serine <=> CMP + Phosphatidylserine (R01800, EC 2.7.8.8). Catalysed by CDP-diacylglycerol---serine O-phosphatidyltransferase: TRUGW13939_10758.
Phosphatidylserine <=> Phosphatidylethanolamine. Phosphatidylserine <=> Phosphatidylethanolamine + CO2 (R02055, EC 4.1.1.65). Catalysed by phosphatidylserine decarboxylase: TRUGW13939_00686, TRUGW13939_04109, TRUGW13939_04814, TRUGW13939_09219, TRUGW13939_11860.
Phosphatidylethanolamine <=> Phosphatidate. Phosphatidylethanolamine + H2O <=> Ethanolamine + Phosphatidate (R02051, EC 3.1.4.4). Catalysed by phospholipase D1/2: TRUGW13939_04987, TRUGW13939_06974, TRUGW13939_11596.
Phosphatidate <=> CDP-diacylglycerol. CTP + Phosphatidate <=> Diphosphate + CDP-diacylglycerol (R01799, EC 2.7.7.41). Catalysed by phosphatidate cytidylyltransferase: TRUGW13939_11441.
Phosphatidylcholine <=> Phosphatidate. Phosphatidylcholine + H2O <=> Phosphatidate + Choline (R01310, EC 3.1.4.4). Catalysed by phospholipase D1/2: TRUGW13939_04987, TRUGW13939_06974, TRUGW13939_11596.
Phosphatidate <=> 1-Acyl-sn-glycerol 3-phosphate. Phosphatidate + CoA <=> 1-Acyl-sn-glycerol 3-phosphate + Acyl-CoA (R02241, EC 2.3.1.51). Catalysed by lysophosphatidate acyltransferase: TRUGW13939_06242; lysophospholipid acyltransferase: TRUGW13939_07224; TAG lipase / steryl ester hydrolase / phospholipase A2 / LPA acyltransferase: TRUGW13939_00792; 1-acylglycerol-3-phosphate O-acyltransferase: TRUGW13939_11830.
Phosphatidylcholine <=> 1,2-Diacyl-sn-glycerol. Phosphatidylcholine + H2O <=> 1,2-Diacyl-sn-glycerol + Choline phosphate (R01312, EC 3.1.4.3). Catalysed by phospholipase C: TRUGW13939_01349, TRUGW13939_02313, TRUGW13939_09241, TRUGW13939_10857.
Links 1,2-Diacyl-sn-glycerol and Triacylglycerol. Phospholipid + 1,2-Diacyl-sn-glycerol <=> Lysophospholipid + Triacylglycerol (R05333, EC 2.3.1.158). Catalysed by phospholipid:diacylglycerol acyltransferase: TRUGW13939_03288.
Links Triacylglycerol and 1,2-Diacyl-sn-glycerol. Triacylglycerol + CoA <=> 1,2-Diacyl-sn-glycerol + Acyl-CoA (R02251, EC 2.3.1.20). Catalysed by diacylglycerol O-acyltransferase 1: TRUGW13939_06218.
1,2-Diacyl-sn-glycerol <=> Phosphatidate. CTP + 1,2-Diacyl-sn-glycerol <=> CDP + Phosphatidate (R09944, EC 2.7.1.174). Catalysed by diacylglycerol kinase (CTP): TRUGW13939_04470.
Phosphatidylcholine <=> (9Z,12Z,15Z)-Octadecatrienoic acid. Phosphatidylcholine + H2O <=> 1-Acyl-sn-glycero-3-phosphocholine + (9Z,12Z,15Z)-Octadecatrienoic acid (R07859, EC 3.1.1.4). Catalysed by TAG lipase / steryl ester hydrolase / phospholipase A2 / LPA acyltransferase: TRUGW13939_00792; cytosolic phospholipase A2: TRUGW13939_05932, TRUGW13939_07011.
Phosphatidylethanolamine <=> 1,2-Diacyl-sn-glycerol. Phosphatidylethanolamine + H2O <=> 1,2-Diacyl-sn-glycerol + Ethanolamine phosphate (R02052, EC 3.1.4.3). Catalysed by phospholipase C: TRUGW13939_01349, TRUGW13939_02313, TRUGW13939_09241, TRUGW13939_10857.
Phosphatidylethanolamine <=> Phosphatidyl-N-methylethanolamine. S-Adenosyl-L-methionine + Phosphatidylethanolamine <=> S-Adenosyl-L-homocysteine + Phosphatidyl-N-methylethanolamine (R02056, EC 2.1.1.17). Catalysed by phosphatidylethanolamine/phosphatidyl-N-methylethanolamine N-methyltransferase: TRUGW13939_03577; phosphatidylethanolamine N-methyltransferase: TRUGW13939_05059.
Phosphatidyl-N-methylethanolamine <=> Phosphatidyl-N-dimethylethanolamine. S-Adenosyl-L-methionine + Phosphatidyl-N-methylethanolamine <=> S-Adenosyl-L-homocysteine + Phosphatidyl-N-dimethylethanolamine (R03424, EC 2.1.1.71). Catalysed by phosphatidylethanolamine/phosphatidyl-N-methylethanolamine N-methyltransferase: TRUGW13939_03577.
Phosphatidyl-N-dimethylethanolamine <=> Phosphatidylcholine. S-Adenosyl-L-methionine + Phosphatidyl-N-dimethylethanolamine <=> S-Adenosyl-L-homocysteine + Phosphatidylcholine (R01320, EC 2.1.1.71). Catalysed by phosphatidylethanolamine/phosphatidyl-N-methylethanolamine N-methyltransferase: TRUGW13939_03577.
Phosphatidylethanolamine <=> 1,2-Diacyl-sn-glycerol. CDP-ethanolamine + 1,2-Diacyl-sn-glycerol <=> CMP + Phosphatidylethanolamine (R02057, EC 2.7.8.1). Catalysed by ethanolaminephosphotransferase: TRUGW13939_01147, TRUGW13939_11108.
ADP <=> ATP. ATP + NDP <=> ADP + Nucleoside triphosphate (R00331, EC 2.7.4.6). Catalysed by nucleoside-diphosphate kinase: TRUGW13939_08423.
L-Ornithine <=> L-Glutamate 5-semialdehyde. L-Ornithine + 2-Oxoglutarate <=> L-Glutamate 5-semialdehyde + L-Glutamate (R00667, EC 2.6.1.13). Catalysed by ornithine--oxo-acid transaminase: TRUGW13939_00676.
L-Glutamate 5-semialdehyde <=> L-Glutamyl 5-phosphate. L-Glutamate 5-semialdehyde + Orthophosphate + NADP+ <=> L-Glutamyl 5-phosphate + NADPH + H+ (R03313, EC 1.2.1.41). Catalysed by glutamate-5-semialdehyde dehydrogenase: TRUGW13939_06094.
N-Acetyl-L-glutamate 5-semialdehyde <=> N-Acetyl-L-glutamate 5-phosphate. N-Acetyl-L-glutamate 5-semialdehyde + Orthophosphate + NADP+ <=> N-Acetyl-L-glutamate 5-phosphate + NADPH + H+ (R03443, EC 1.2.1.38). Catalysed by N-acetyl-gamma-glutamyl-phosphate reductase / acetylglutamate kinase: TRUGW13939_07097.
L-Ornithine <=> Putrescine. L-Ornithine <=> Putrescine + CO2 (R00670, EC 4.1.1.17). Catalysed by ornithine decarboxylase: TRUGW13939_09897.
N-Methylputrescine <=> 1-Methylpyrrolinium. N-Methylputrescine + Oxygen + H+ <=> 1-Methylpyrrolinium + Hydrogen peroxide + Ammonia (R04027, EC 1.4.3.21). Catalysed by primary-amine oxidase: TRUGW13939_01818, TRUGW13939_04593, TRUGW13939_04984, TRUGW13939_08176, TRUGW13939_09611.
S-Adenosylmethioninamine + Putrescine <=> Spermidine. S-Adenosylmethioninamine + Putrescine <=> 5'-Methylthioadenosine + Spermidine (R01920, EC 2.5.1.16). Catalysed by spermidine synthase: TRUGW13939_09392.
sn-Glycerol 3-phosphate <=> Glycerone phosphate. sn-Glycerol 3-phosphate + NAD+ <=> Glycerone phosphate + NADH + H+ (R00842, EC 1.1.1.8). Catalysed by glycerol-3-phosphate dehydrogenase (NAD+): TRUGW13939_01669.
